O-Antigen repeat unit biosynthesis - Enterobacter lignolyticus G5
KEGG pathway kle00542
Organism: Enterobacter lignolyticus G5 (Prokaryotes > Bacteria > Enterobacteria > Pluralibacter)
Projected from a reference pathway through KEGG orthologs, so not all of it need apply to this organism.
Class: Metabolism > Glycan biosynthesis and metabolism

[Genes]
- AO703_00645: UDP-phosphate N-acetylglucosaminyl 1-phosphate transferase [K02851; EC 2.7.8.33, 2.7.8.35]
